superpathway of chorismate metabolism in Mesorhizobium sp. LSHC432A00
Subsystem of 1287303.0 (lanl/friendlyNets), a genome-scale metabolic model of Mesorhizobium sp. LSHC432A00. It holds 7 reactions and 3 genes.
The model file names no subsystems; reactions are grouped by the subsystem or pathway that their identifiers have in BiGG, VMH, KEGG or MetaCyc, so a group may be only a fragment of its pathway.

- 2-Octaprenyl-3-methyl-5-hydroxy-6-methoxy-1,4-benzoquinol + S-Adenosyl-L-methionine <-> S-Adenosyl-homocysteine + H+ + Ubiquinol-8 in the cytosol. 5-demethylubiquinone-8 methyltransferase (EC 2.1.1.64), encoded by ESX39668.1.
- 2-Octaprenyl-6-methoxy-1,4-benzoquinol + S-Adenosyl-L-methionine <-> 2-Octaprenyl3-methyl-6-methoxy- 1,4-benzoquinol + S-Adenosyl-homocysteine + H+ in the cytosol. 2-Octaprenyl-6-methoxy-benzoquinol methylase (EC 2.1.1.201), encoded by ESX39410.1.
- O2 + 2-Octaprenyl3-methyl-6-methoxy- 1,4-benzoquinol + A(H2) -> H2O + 2-Octaprenyl-3-methyl-5-hydroxy-6-methoxy-1,4-benzoquinone + an oxidized electron carrier in the cytosol. 2-octaprenyl-3-methyl-6-methoxy-1,4-benzoquinol hydroxylase (EC 1.14.-.-, 1.14.99.60), no gene assigned.
- S-Adenosyl-L-methionine + 2-Octaprenyl-3-methyl-5-hydroxy-6-methoxy-1,4-benzoquinone -> S-Adenosyl-homocysteine + H+ + Ubiquinol-8 in the cytosol. 5-demethylubiquinone-8 methyltransferase (EC 2.1.1.64), no gene assigned.
- H2O + GTP -> Formate + H+ + 7,8-Dihydroneopterin 3'-triphosphate in the cytosol. GTP 7,8-8,9-dihydrolase (EC 3.5.4.16), encoded by ESX35146.1.
- 1-4-Dihydroxy-2-naphthoate + Farnesylfarnesylgeraniol -> CO2 + PPi + 2-Demethylmenaquinol 8 in the cytosol. 1,4-dihydroxy-2-naphthoate octaprenyltransferase (EC 2.5.1.74), no gene assigned.
- NADPH + O2 + H+ + 2-Octaprenyl-6-methoxyphenol -> H2O + NADP + 2-Octaprenyl-6-methoxy-1,4-benzoquinol in the cytosol. 2-OCTAPRENYL-6-METHOXYPHENOL-HYDROX-RXN (EC 1.14.13.-), no gene assigned.